One subsystem of Path2Models BMID000000140492, a genome-scale metabolic model of Prochlorococcus marinus (strain MIT 9313): 4 reactions and 5 genes.
The model assigns no subsystems; reactions are grouped by the KEGG pathway of their KEGG reaction, so a group may be only a fragment of its pathway. Arrows are two-way because the pipeline did not curate directions.

reaction | equation | compartment | EC | gene rule | PMID
R03898 | H2O + citraconate(2-) ⇌ D-erythro-3-methylmalate(2-) | intracellular | 4.2.1.35 | PMT1843 or PMT1844 | -
(2R,3S)-3-methylmalate:NAD+ oxidoreductase | NADH(2-) + CO(2) + 2-oxobutanoate ⇌ D-erythro-3-methylmalate(2-) + NAD(+) | intracellular | 1.1.1.85, 1.1.1.n5 | PMT0531 | -
(R)-2-Methylmalate hydro-lyase | H2O + citraconate(2-) ⇌ D-citramalate(2-) | intracellular | 4.2.1.35 | PMT1843 or PMT1844 | -
pyruvate:pyruvate acetaldehydetransferase (decarboxylating) | H(+) + 2 pyruvate ⇌ CO(2) + 2-acetyllactate | intracellular | 2.2.1.6, 4.1.3.18 | PMT1176 or PMT1239 | -

Subsystem: C5-Branched dibasic acid metabolism